Reactions with no subsystem in an organism or community that the file does not name (part 35 of 106)
Subsystem of modelKMX_Hemoglobin (edkerk/pcSecYeastSpecies), a genome-scale metabolic model of an organism or community that the file does not name. It holds 17128 reactions and 738 genes.

7556. KLMA_70295_M9_Survaliancecplx formation of misfoled protein_Yos9p_Hrd3p_Hrd1p_Usa1p_Der1p
   KLMA_70295_M9_misf_G4 -> KLMA_70295_M9_misf_G5  (endoplasmic reticulum)

7557. KLMA_70295_degradation_misfolding_c
   KLMA 70295 misfolding -> KLMA 70295 subunit  (cytoplasm)

7558. r_KLMA_70295_subunit_degradation
   36 ATP + 36 H2O + KLMA 70295 subunit -> 36 H+ + 36 ADP + 36 phosphate + L-serine + 2 L-glutamine + 6 L-alanine + 2 L-asparagine + L-threonine + 2 L-tryptophan + L-methionine + 3 L-leucine + 2 L-valine + 2 L-isoleucine + 3 L-lysine + L-proline + 2 L-phenylalanine + L-tyrosine  (cytoplasm)

7559. KLMA 70295 M9 cycle accumulation
   KLMA_70295_M9_misf -> KLMA_70295_M9_misf2  (endoplasmic reticulum)

7560. KLMA 70295 M8 GLNG Golgi N linked glycosylation I sec Och1p complex
   GDP-alpha-D-mannose[Golgi] + KLMA 70295 M8[Golgi] -> GDP[Golgi] + KLMA 70295 M8 GNG G1[Golgi]  (Golgi)

7561. KLMA 70295 M8 GLNG Golgi N linked glycosylation II sec MPOLI complex
   GDP-alpha-D-mannose[Golgi] + KLMA 70295 M8 GNG G1[Golgi] -> GDP[Golgi] + KLMA 70295 M8 GNG G2[Golgi]  (Golgi)

7562. KLMA 70295 M8 GLNG Golgi N linked glycosylation III sec MPoLII complex
   7.8 GDP-alpha-D-mannose[Golgi] + KLMA 70295 M8 GNG G2[Golgi] -> 7.8 GDP[Golgi] + KLMA 70295 M8 GNG G3[Golgi]  (Golgi)

7563. KLMA 70295 M8 GLNG Golgi N linked glycosylation II sec Mnn1p Mnn2p Mnn5p complex
   GDP-alpha-D-mannose[Golgi] + KLMA 70295 M8 GNG G3[Golgi] -> GDP[Golgi] + KLMA 70295 M8 GNG G4[Golgi]  (Golgi)

7564. KLMA_70295_M8_GNG_G4 Mature
   KLMA 70295 M8 GNG G4[Golgi] -> KLMA 70295 M8 GNG G4 mature[Golgi]  (Golgi)

7565. KLMA_70301_ERAD2B
   KLMA_70301_misf -> KLMA_70301_misf_G1  (endoplasmic reticulum)

7566. KLMA_70301_ER no real function3
   KLMA_70301_misf_G1 -> KLMA_70301_misf_G2  (endoplasmic reticulum)

7567. KLMA_70301_ER no real function4
   KLMA_70301_misf_G2 -> KLMA_70301_misf_G3  (endoplasmic reticulum)

7568. KLMA 70301 GPImisfoldII
   KLMA_70301_misf_G3 -> KLMA_70301_misf_G4  (endoplasmic reticulum)

7569. KLMA_70301_Survaliancecplx formation of misfoled protein_Yos9p_Hrd3p_Hrd1p_Usa1p_Der1p
   KLMA_70301_misf_G4 -> KLMA_70301_misf_G5  (endoplasmic reticulum)

7570. KLMA 70301 ERAD sec Dsk2p Rad23p Uba1p complex
   KLMA 70301 misf G6 -> KLMA 70301 misfolding  (cytoplasm)

7571. KLMA_70301_degradation_misfolding_c
   KLMA 70301 misfolding -> KLMA 70301 subunit  (cytoplasm)

7572. r_KLMA_70301_subunit_degradation
   466 ATP + 466 H2O + KLMA 70301 subunit -> 466 H+ + 466 ADP + 466 phosphate + 24 L-glycine + 31 L-serine + 20 L-glutamate + 20 L-glutamine + 10 L-aspartate + 25 L-alanine + 15 L-asparagine + 16 L-arginine + 21 L-threonine + 4 L-tryptophan + 5 L-methionine + 46 L-leucine + 28 L-valine + 17 L-isoleucine + 33 L-lysine + 10 L-proline + 2 L-histidine + 19 L-phenylalanine + 14 L-tyrosine  (cytoplasm)

7573. KLMA_70301_cycle_accumulation
   KLMA_70301_misf -> KLMA_70301_misf2  (endoplasmic reticulum)

7574. KLMA_70301 Mature
   KLMA_70301[Golgi] -> KLMA 70301 mature[Golgi]  (Golgi)

7575. KLMA_70307 folding into mm
   KLMA_70307_peptide -> KLMA_70307_folding  (mitochondrial membrane)

7576. KLMA_70307 Misfolding
   KLMA_70307_folding -> KLMA_70307_misfolding  (mitochondrial membrane)

7577. KLMA_70307 Misfolding
   KLMA_70307_misfolding -> KLMA_70307_subunit  (mitochondrial membrane)

7578. KLMA 70313 OG M1 M9 ERAD2B
   KLMA_70313_OG_M1_M9_misf -> KLMA_70313_OG_M1_M9_misf_G1  (endoplasmic reticulum)

7579. KLMA 70313 OG M1 M9 GPImisfoldII
   KLMA_70313_OG_M1_M9_misf_G3 -> KLMA_70313_OG_M1_M9_misf_G4  (endoplasmic reticulum)

7580. KLMA_70313_OG_M1_M9_Survaliancecplx formation of misfoled protein_Yos9p_Hrd3p_Hrd1p_Usa1p_Der1p
   KLMA_70313_OG_M1_M9_misf_G4 -> KLMA_70313_OG_M1_M9_misf_G5  (endoplasmic reticulum)

7581. KLMA_70313_degradation_misfolding_c
   KLMA 70313 misfolding -> KLMA 70313 subunit  (cytoplasm)

7582. r_KLMA_70313_subunit_degradation
   670 ATP + 670 H2O + KLMA 70313 subunit -> 670 H+ + 670 ADP + 670 phosphate + 40 L-glycine + 36 L-serine + 25 L-glutamate + 14 L-glutamine + 31 L-aspartate + 31 L-alanine + 31 L-asparagine + 23 L-arginine + 26 L-threonine + 4 L-cysteine + 3 L-tryptophan + 12 L-methionine + 53 L-leucine + 38 L-valine + 30 L-isoleucine + 43 L-lysine + 25 L-proline + 12 L-histidine + 22 L-phenylalanine + 18 L-tyrosine  (cytoplasm)

7583. KLMA 70313 OG M1 M9 cycle accumulation
   KLMA_70313_OG_M1_M9_misf -> KLMA_70313_OG_M1_M9_misf2  (endoplasmic reticulum)

7584. KLMA 70313 OG M1 M8 GLNG Golgi N linked glycosylation I sec Och1p complex
   3 GDP-alpha-D-mannose[Golgi] + KLMA 70313 OG M1 M8[Golgi] -> 3 GDP[Golgi] + KLMA 70313 OG M1 M8 GNG G1[Golgi]  (Golgi)

7585. KLMA 70313 OG M1 M8 GLNG Golgi N linked glycosylation II sec MPOLI complex
   3 GDP-alpha-D-mannose[Golgi] + KLMA 70313 OG M1 M8 GNG G1[Golgi] -> 3 GDP[Golgi] + KLMA 70313 OG M1 M8 GNG G2[Golgi]  (Golgi)

7586. KLMA 70313 OG M1 M8 GLNG Golgi N linked glycosylation III sec MPoLII complex
   23.4 GDP-alpha-D-mannose[Golgi] + KLMA 70313 OG M1 M8 GNG G2[Golgi] -> 23.4 GDP[Golgi] + KLMA 70313 OG M1 M8 GNG G3[Golgi]  (Golgi)

7587. KLMA 70313 OG M1 M8 GLNG Golgi N linked glycosylation II sec Mnn1p Mnn2p Mnn5p complex
   3 GDP-alpha-D-mannose[Golgi] + KLMA 70313 OG M1 M8 GNG G3[Golgi] -> 3 GDP[Golgi] + KLMA 70313 OG M1 M8 GNG G4[Golgi]  (Golgi)

7588. KLMA 70313 OG M1 M8 GNG G4 GLOG Golgi O linked manosylation I sec Kre2p ktr1p ktr3p complex
   6 GDP-alpha-D-mannose[Golgi] + KLMA 70313 OG M1 M8 GNG G4[Golgi] -> 6 GDP[Golgi] + KLMA 70313 OG M1 M8 GNG G4 GOG G1[Golgi]  (Golgi)

7589. KLMA 70313 OG M1 M8 GNG G4 GLOG Golgi O linked manosylation II sec Mnn1p complex
   4 GDP-alpha-D-mannose[Golgi] + KLMA 70313 OG M1 M8 GNG G4 GOG G1[Golgi] -> 4 GDP[Golgi] + KLMA 70313 OG M1 M8 GNG G4 GOG G2[Golgi]  (Golgi)

7590. KLMA_70313_OG_M1_M8_GNG_G4_GOG_G2 Mature
   KLMA 70313 OG M1 M8 GNG G4 GOG G2[Golgi] -> KLMA 70313 OG M1 M8 GNG G4 GOG G2 mature[Golgi]  (Golgi)

7591. KLMA_70339 folding into m
   KLMA 70339 peptide -> KLMA 70339 folding  (mitochondrion)

7592. KLMA_70339 Misfolding
   KLMA 70339 folding -> KLMA 70339 misfolding  (mitochondrion)

7593. KLMA_70339 Misfolding
   KLMA 70339 misfolding -> KLMA 70339 subunit  (mitochondrion)

7594. KLMA_70354_ERAD2B
   KLMA_70354_misf -> KLMA_70354_misf_G1  (endoplasmic reticulum)

7595. KLMA_70354_ER no real function3
   KLMA_70354_misf_G1 -> KLMA_70354_misf_G2  (endoplasmic reticulum)

7596. KLMA_70354_ER no real function4
   KLMA_70354_misf_G2 -> KLMA_70354_misf_G3  (endoplasmic reticulum)

7597. KLMA 70354 GPImisfoldII
   KLMA_70354_misf_G3 -> KLMA_70354_misf_G4  (endoplasmic reticulum)

7598. KLMA_70354_Survaliancecplx formation of misfoled protein_Yos9p_Hrd3p_Hrd1p_Usa1p_Der1p
   KLMA_70354_misf_G4 -> KLMA_70354_misf_G5  (endoplasmic reticulum)

7599. KLMA 70354 ERAD sec Dsk2p Rad23p Uba1p complex
   KLMA 70354 misf G6 -> KLMA 70354 misfolding  (cytoplasm)

7600. KLMA_70354_degradation_misfolding_c
   KLMA 70354 misfolding -> KLMA 70354 subunit  (cytoplasm)

7601. r_KLMA_70354_subunit_degradation
   396 ATP + 396 H2O + KLMA 70354 subunit -> 396 H+ + 396 ADP + 396 phosphate + 33 L-glycine + 20 L-serine + 8 L-glutamate + 10 L-glutamine + 14 L-aspartate + 36 L-alanine + 11 L-asparagine + 16 L-arginine + 13 L-threonine + 2 L-cysteine + 3 L-tryptophan + 12 L-methionine + 27 L-leucine + 19 L-valine + 15 L-isoleucine + 26 L-lysine + 5 L-proline + 23 L-phenylalanine + 13 L-tyrosine  (cytoplasm)

7602. KLMA_70354_cycle_accumulation
   KLMA_70354_misf -> KLMA_70354_misf2  (endoplasmic reticulum)

7603. KLMA_70354 Mature
   KLMA_70354[Golgi] -> KLMA 70354 mature[Golgi]  (Golgi)

7604. KLMA_70359 folding into m
   KLMA 70359 peptide -> KLMA 70359 folding  (mitochondrion)

7605. KLMA_70359 Misfolding
   KLMA 70359 folding -> KLMA 70359 misfolding  (mitochondrion)

7606. KLMA_70359 Misfolding
   KLMA 70359 misfolding -> KLMA 70359 subunit  (mitochondrion)

7607. KLMA 70377 M9 ERAD2B
   KLMA_70377_M9_misf -> KLMA_70377_M9_misf_G1  (endoplasmic reticulum)

7608. KLMA 70377 M9 GPImisfoldII
   KLMA_70377_M9_misf_G3 -> KLMA_70377_M9_misf_G4  (endoplasmic reticulum)

7609. KLMA 70377 M9 sec Cue1p Ubc6p Ubc7p Hrd1p Hrd3p Der1p complex
   KLMA_70377_M9_misf_G4 -> KLMA_70377_M9_misf_G5  (endoplasmic reticulum)

7610. KLMA 70377 M9 ERADM2 sec Cue1p Ubc6p Ubc7p Doa10p complex
   KLMA_70377_M9_misf_G4 -> KLMA_70377_M9_misf_G5  (endoplasmic reticulum)

7611. KLMA_70377_degradation_misfolding_c
   KLMA 70377 misfolding -> KLMA 70377 subunit  (cytoplasm)

7612. r_KLMA_70377_subunit_degradation
   682 ATP + 682 H2O + KLMA 70377 subunit -> 682 H+ + 682 ADP + 682 phosphate + 39 L-glycine + 42 L-serine + 32 L-glutamate + 20 L-glutamine + 39 L-aspartate + 46 L-alanine + 19 L-asparagine + 20 L-arginine + 34 L-threonine + 3 L-cysteine + 4 L-tryptophan + 15 L-methionine + 47 L-leucine + 31 L-valine + 35 L-isoleucine + 30 L-lysine + 16 L-proline + 16 L-histidine + 20 L-phenylalanine + 18 L-tyrosine  (cytoplasm)

7613. KLMA 70377 M9 cycle accumulation
   KLMA_70377_M9_misf -> KLMA_70377_M9_misf2  (endoplasmic reticulum)

7614. KLMA 70377 M8 GLNG Golgi N linked glycosylation I sec Och1p complex
   3 GDP-alpha-D-mannose[Golgi] + KLMA 70377 M8[Golgi] -> 3 GDP[Golgi] + KLMA 70377 M8 GNG G1[Golgi]  (Golgi)

7615. KLMA 70377 M8 GLNG Golgi N linked glycosylation II sec MPOLI complex
   3 GDP-alpha-D-mannose[Golgi] + KLMA 70377 M8 GNG G1[Golgi] -> 3 GDP[Golgi] + KLMA 70377 M8 GNG G2[Golgi]  (Golgi)

7616. KLMA 70377 M8 GLNG Golgi N linked glycosylation III sec MPoLII complex
   23.4 GDP-alpha-D-mannose[Golgi] + KLMA 70377 M8 GNG G2[Golgi] -> 23.4 GDP[Golgi] + KLMA 70377 M8 GNG G3[Golgi]  (Golgi)

7617. KLMA 70377 M8 GLNG Golgi N linked glycosylation II sec Mnn1p Mnn2p Mnn5p complex
   3 GDP-alpha-D-mannose[Golgi] + KLMA 70377 M8 GNG G3[Golgi] -> 3 GDP[Golgi] + KLMA 70377 M8 GNG G4[Golgi]  (Golgi)

7618. KLMA_70377_M8_GNG_G4 Mature
   KLMA 70377 M8 GNG G4[Golgi] -> KLMA 70377 M8 GNG G4 mature[Golgi]  (Golgi)

7619. KLMA_70377_M8_GNG_G4_mature_GLER3_final demand
   KLMA_70377_mature -> KLMA_70377_folding  (endoplasmic reticulum)

7620. KLMA_70381_ERAD2B
   KLMA_70381_misf -> KLMA_70381_misf_G1  (endoplasmic reticulum)

7621. KLMA_70381_ER no real function3
   KLMA_70381_misf_G1 -> KLMA_70381_misf_G2  (endoplasmic reticulum)

7622. KLMA_70381_ER no real function4
   KLMA_70381_misf_G2 -> KLMA_70381_misf_G3  (endoplasmic reticulum)

7623. KLMA 70381 GPImisfoldII
   KLMA_70381_misf_G3 -> KLMA_70381_misf_G4  (endoplasmic reticulum)

7624. KLMA_70381_Survaliancecplx formation of misfoled protein_Yos9p_Hrd3p_Hrd1p_Usa1p_Der1p
   KLMA_70381_misf_G4 -> KLMA_70381_misf_G5  (endoplasmic reticulum)

7625. KLMA 70381 ERAD sec Dsk2p Rad23p Uba1p complex
   KLMA 70381 misf G6 -> KLMA 70381 misfolding  (cytoplasm)

7626. KLMA_70381_degradation_misfolding_c
   KLMA 70381 misfolding -> KLMA 70381 subunit  (cytoplasm)

7627. r_KLMA_70381_subunit_degradation
   822 ATP + 822 H2O + KLMA 70381 subunit -> 822 H+ + 822 ADP + 822 phosphate + 41 L-glycine + 46 L-serine + 34 L-glutamate + 21 L-glutamine + 24 L-aspartate + 49 L-alanine + 33 L-asparagine + 19 L-arginine + 34 L-threonine + 11 L-cysteine + 11 L-tryptophan + 18 L-methionine + 54 L-leucine + 44 L-valine + 45 L-isoleucine + 34 L-lysine + 28 L-proline + 13 L-histidine + 46 L-phenylalanine + 29 L-tyrosine  (cytoplasm)

7628. KLMA_70381_cycle_accumulation
   KLMA_70381_misf -> KLMA_70381_misf2  (endoplasmic reticulum)

7629. KLMA_70381 Mature
   KLMA_70381[Golgi] -> KLMA 70381 mature[Golgi]  (Golgi)

7630. KLMA_70382_ERAD2B
   KLMA_70382_misf -> KLMA_70382_misf_G1  (endoplasmic reticulum)

7631. KLMA_70382_ER no real function3
   KLMA_70382_misf_G1 -> KLMA_70382_misf_G2  (endoplasmic reticulum)

7632. KLMA_70382_ER no real function4
   KLMA_70382_misf_G2 -> KLMA_70382_misf_G3  (endoplasmic reticulum)

7633. KLMA 70382 GPImisfoldII
   KLMA_70382_misf_G3 -> KLMA_70382_misf_G4  (endoplasmic reticulum)

7634. KLMA_70382_Survaliancecplx formation of misfoled protein_Yos9p_Hrd3p_Hrd1p_Usa1p_Der1p
   KLMA_70382_misf_G4 -> KLMA_70382_misf_G5  (endoplasmic reticulum)

7635. KLMA 70382 ERAD sec Dsk2p Rad23p Uba1p complex
   KLMA 70382 misf G6 -> KLMA 70382 misfolding  (cytoplasm)

7636. KLMA_70382_degradation_misfolding_c
   KLMA 70382 misfolding -> KLMA 70382 subunit  (cytoplasm)

7637. r_KLMA_70382_subunit_degradation
   819 ATP + 819 H2O + KLMA 70382 subunit -> 819 H+ + 819 ADP + 819 phosphate + 37 L-glycine + 48 L-serine + 33 L-glutamate + 21 L-glutamine + 22 L-aspartate + 54 L-alanine + 33 L-asparagine + 16 L-arginine + 31 L-threonine + 11 L-cysteine + 11 L-tryptophan + 17 L-methionine + 53 L-leucine + 43 L-valine + 50 L-isoleucine + 34 L-lysine + 28 L-proline + 13 L-histidine + 45 L-phenylalanine + 31 L-tyrosine  (cytoplasm)

7638. KLMA_70382_cycle_accumulation
   KLMA_70382_misf -> KLMA_70382_misf2  (endoplasmic reticulum)

7639. KLMA_70382 Mature
   KLMA_70382[Golgi] -> KLMA 70382 mature[Golgi]  (Golgi)

7640. KLMA_70383_ERAD2B
   KLMA_70383_misf -> KLMA_70383_misf_G1  (endoplasmic reticulum)

7641. KLMA_70383_ER no real function3
   KLMA_70383_misf_G1 -> KLMA_70383_misf_G2  (endoplasmic reticulum)

7642. KLMA_70383_ER no real function4
   KLMA_70383_misf_G2 -> KLMA_70383_misf_G3  (endoplasmic reticulum)

7643. KLMA 70383 GPImisfoldII
   KLMA_70383_misf_G3 -> KLMA_70383_misf_G4  (endoplasmic reticulum)

7644. KLMA_70383_Survaliancecplx formation of misfoled protein_Yos9p_Hrd3p_Hrd1p_Usa1p_Der1p
   KLMA_70383_misf_G4 -> KLMA_70383_misf_G5  (endoplasmic reticulum)

7645. KLMA 70383 ERAD sec Dsk2p Rad23p Uba1p complex
   KLMA 70383 misf G6 -> KLMA 70383 misfolding  (cytoplasm)

7646. KLMA_70383_degradation_misfolding_c
   KLMA 70383 misfolding -> KLMA 70383 subunit  (cytoplasm)

7647. r_KLMA_70383_subunit_degradation
   822 ATP + 822 H2O + KLMA 70383 subunit -> 822 H+ + 822 ADP + 822 phosphate + 38 L-glycine + 51 L-serine + 33 L-glutamate + 18 L-glutamine + 24 L-aspartate + 50 L-alanine + 31 L-asparagine + 18 L-arginine + 35 L-threonine + 11 L-cysteine + 11 L-tryptophan + 17 L-methionine + 47 L-leucine + 46 L-valine + 51 L-isoleucine + 33 L-lysine + 28 L-proline + 15 L-histidine + 46 L-phenylalanine + 31 L-tyrosine  (cytoplasm)

7648. KLMA_70383_cycle_accumulation
   KLMA_70383_misf -> KLMA_70383_misf2  (endoplasmic reticulum)

7649. KLMA_70383 Mature
   KLMA_70383[Golgi] -> KLMA 70383 mature[Golgi]  (Golgi)

7650. KLMA_70384_ERAD2B
   KLMA_70384_misf -> KLMA_70384_misf_G1  (endoplasmic reticulum)

7651. KLMA_70384_ER no real function3
   KLMA_70384_misf_G1 -> KLMA_70384_misf_G2  (endoplasmic reticulum)

7652. KLMA_70384_ER no real function4
   KLMA_70384_misf_G2 -> KLMA_70384_misf_G3  (endoplasmic reticulum)

7653. KLMA 70384 GPImisfoldII
   KLMA_70384_misf_G3 -> KLMA_70384_misf_G4  (endoplasmic reticulum)

7654. KLMA_70384_Survaliancecplx formation of misfoled protein_Yos9p_Hrd3p_Hrd1p_Usa1p_Der1p
   KLMA_70384_misf_G4 -> KLMA_70384_misf_G5  (endoplasmic reticulum)

7655. KLMA 70384 ERAD sec Dsk2p Rad23p Uba1p complex
   KLMA 70384 misf G6 -> KLMA 70384 misfolding  (cytoplasm)

7656. KLMA_70384_degradation_misfolding_c
   KLMA 70384 misfolding -> KLMA 70384 subunit  (cytoplasm)

7657. r_KLMA_70384_subunit_degradation
   751 ATP + 751 H2O + KLMA 70384 subunit -> 751 H+ + 751 ADP + 751 phosphate + 50 L-glycine + 61 L-serine + 18 L-glutamate + 16 L-glutamine + 27 L-aspartate + 48 L-alanine + 19 L-asparagine + 15 L-arginine + 30 L-threonine + 9 L-cysteine + 17 L-tryptophan + 21 L-methionine + 52 L-leucine + 48 L-valine + 51 L-isoleucine + 20 L-lysine + 21 L-proline + 5 L-histidine + 35 L-phenylalanine + 16 L-tyrosine  (cytoplasm)

7658. KLMA_70384_cycle_accumulation
   KLMA_70384_misf -> KLMA_70384_misf2  (endoplasmic reticulum)

7659. KLMA_70384 Mature
   KLMA_70384[Golgi] -> KLMA 70384 mature[Golgi]  (Golgi)

7660. KLMA_70424 folding into vm
   KLMA_70424_peptide -> KLMA_70424_folding  (vacuolar membrane)

7661. KLMA_70424 Misfolding
   KLMA_70424_folding -> KLMA_70424_misfolding  (vacuolar membrane)

7662. KLMA_70424 Misfolding
   KLMA_70424_misfolding -> KLMA_70424_subunit  (vacuolar membrane)

7663. KLMA_70426 folding into p
   KLMA 70426 peptide -> KLMA 70426 folding  (peroxisome)

7664. KLMA_70426 Misfolding
   KLMA 70426 folding -> KLMA 70426 misfolding  (peroxisome)

7665. KLMA_70426 Misfolding
   KLMA 70426 misfolding -> KLMA 70426 subunit  (peroxisome)

7666. KLMA 70427 M9 ERAD2B
   KLMA_70427_M9_misf -> KLMA_70427_M9_misf_G1  (endoplasmic reticulum)

7667. KLMA 70427 M9 GPImisfoldII
   KLMA_70427_M9_misf_G3 -> KLMA_70427_M9_misf_G4  (endoplasmic reticulum)

7668. KLMA_70427_M9_Survaliancecplx formation of misfoled protein_Yos9p_Hrd3p_Hrd1p_Usa1p_Der1p
   KLMA_70427_M9_misf_G4 -> KLMA_70427_M9_misf_G5  (endoplasmic reticulum)

7669. KLMA_70427_degradation_misfolding_c
   KLMA 70427 misfolding -> KLMA 70427 subunit  (cytoplasm)

7670. r_KLMA_70427_subunit_degradation
   473 ATP + 473 H2O + KLMA 70427 subunit -> 473 H+ + 473 ADP + 473 phosphate + 20 L-glycine + 25 L-serine + 29 L-glutamate + 13 L-glutamine + 24 L-aspartate + 11 L-alanine + 20 L-asparagine + 18 L-arginine + 19 L-threonine + 7 L-cysteine + 7 L-tryptophan + 10 L-methionine + 26 L-leucine + 18 L-valine + 18 L-isoleucine + 14 L-lysine + 23 L-proline + 15 L-histidine + 25 L-phenylalanine + 23 L-tyrosine  (cytoplasm)

7671. KLMA 70427 M9 cycle accumulation
   KLMA_70427_M9_misf -> KLMA_70427_M9_misf2  (endoplasmic reticulum)

7672. KLMA 70427 M8 GLNG Golgi N linked glycosylation I sec Och1p complex
   3 GDP-alpha-D-mannose[Golgi] + KLMA 70427 M8[Golgi] -> 3 GDP[Golgi] + KLMA 70427 M8 GNG G1[Golgi]  (Golgi)

7673. KLMA 70427 M8 GLNG Golgi N linked glycosylation II sec MPOLI complex
   3 GDP-alpha-D-mannose[Golgi] + KLMA 70427 M8 GNG G1[Golgi] -> 3 GDP[Golgi] + KLMA 70427 M8 GNG G2[Golgi]  (Golgi)

7674. KLMA 70427 M8 GLNG Golgi N linked glycosylation III sec MPoLII complex
   23.4 GDP-alpha-D-mannose[Golgi] + KLMA 70427 M8 GNG G2[Golgi] -> 23.4 GDP[Golgi] + KLMA 70427 M8 GNG G3[Golgi]  (Golgi)

7675. KLMA 70427 M8 GLNG Golgi N linked glycosylation II sec Mnn1p Mnn2p Mnn5p complex
   3 GDP-alpha-D-mannose[Golgi] + KLMA 70427 M8 GNG G3[Golgi] -> 3 GDP[Golgi] + KLMA 70427 M8 GNG G4[Golgi]  (Golgi)

7676. KLMA_70427_M8_GNG_G4 Mature
   KLMA 70427 M8 GNG G4[Golgi] -> KLMA 70427 M8 GNG G4 mature[Golgi]  (Golgi)

7677. KLMA 70427 M8 GNG G4 mature transportFromGolgiToOthercompartment
   KLMA 70427 M8 GNG G4 mature[Golgi] -> KLMA 70427 folding[Golgi]  (Golgi)

7678. KLMA_70429 folding into m
   KLMA 70429 peptide -> KLMA 70429 folding  (mitochondrion)

7679. KLMA_70429 Misfolding
   KLMA 70429 folding -> KLMA 70429 misfolding  (mitochondrion)

7680. KLMA_70429 Misfolding
   KLMA 70429 misfolding -> KLMA 70429 subunit  (mitochondrion)

7681. KLMA_70436_ERAD2B
   KLMA_70436_misf -> KLMA_70436_misf_G1  (endoplasmic reticulum)

7682. KLMA_70436_ER no real function3
   KLMA_70436_misf_G1 -> KLMA_70436_misf_G2  (endoplasmic reticulum)

7683. KLMA_70436_ER no real function4
   KLMA_70436_misf_G2 -> KLMA_70436_misf_G3  (endoplasmic reticulum)

7684. KLMA 70436 GPImisfoldII
   KLMA_70436_misf_G3 -> KLMA_70436_misf_G4  (endoplasmic reticulum)

7685. KLMA_70436_Survaliancecplx formation of misfoled protein_Yos9p_Hrd3p_Hrd1p_Usa1p_Der1p
   KLMA_70436_misf_G4 -> KLMA_70436_misf_G5  (endoplasmic reticulum)

7686. KLMA 70436 ERAD sec Dsk2p Rad23p Uba1p complex
   KLMA 70436 misf G6 -> KLMA 70436 misfolding  (cytoplasm)

7687. KLMA_70436_degradation_misfolding_c
   KLMA 70436 misfolding -> KLMA 70436 subunit  (cytoplasm)

7688. r_KLMA_70436_subunit_degradation
   917 ATP + 917 H2O + KLMA 70436 subunit -> 917 H+ + 917 ADP + 917 phosphate + 43 L-glycine + 74 L-serine + 32 L-glutamate + 14 L-glutamine + 24 L-aspartate + 49 L-alanine + 25 L-asparagine + 30 L-arginine + 45 L-threonine + 10 L-cysteine + 4 L-tryptophan + 20 L-methionine + 80 L-leucine + 55 L-valine + 57 L-isoleucine + 36 L-lysine + 31 L-proline + 20 L-histidine + 33 L-phenylalanine + 25 L-tyrosine  (cytoplasm)

7689. KLMA_70436_cycle_accumulation
   KLMA_70436_misf -> KLMA_70436_misf2  (endoplasmic reticulum)

7690. KLMA_70436 Mature
   KLMA_70436[Golgi] -> KLMA 70436 mature[Golgi]  (Golgi)

7691. KLMA_70443 folding into m
   KLMA 70443 peptide -> KLMA 70443 folding  (mitochondrion)

7692. KLMA_70443 Misfolding
   KLMA 70443 folding -> KLMA 70443 misfolding  (mitochondrion)

7693. KLMA_70443 Misfolding
   KLMA 70443 misfolding -> KLMA 70443 subunit  (mitochondrion)

7694. KLMA_70444 folding into m
   KLMA 70444 peptide -> KLMA 70444 folding  (mitochondrion)

7695. KLMA_70444 Misfolding
   KLMA 70444 folding -> KLMA 70444 misfolding  (mitochondrion)

7696. KLMA_70444 Misfolding
   KLMA 70444 misfolding -> KLMA 70444 subunit  (mitochondrion)

7697. KLMA_70448 folding into n
   KLMA 70448 peptide -> KLMA 70448 folding  (nucleus)

7698. KLMA_70448 Misfolding
   KLMA 70448 folding -> KLMA 70448 misfolding  (nucleus)

7699. KLMA_70448 Misfolding
   KLMA 70448 misfolding -> KLMA 70448 subunit  (nucleus)

7700. KLMA_70455_ERAD2B
   KLMA_70455_misf -> KLMA_70455_misf_G1  (endoplasmic reticulum)

7701. KLMA_70455_ER no real function3
   KLMA_70455_misf_G1 -> KLMA_70455_misf_G2  (endoplasmic reticulum)

7702. KLMA_70455_ER no real function4
   KLMA_70455_misf_G2 -> KLMA_70455_misf_G3  (endoplasmic reticulum)

7703. KLMA 70455 GPImisfoldII
   KLMA_70455_misf_G3 -> KLMA_70455_misf_G4  (endoplasmic reticulum)

7704. KLMA_70455_Survaliancecplx formation of misfoled protein_Yos9p_Hrd3p_Hrd1p_Usa1p_Der1p
   KLMA_70455_misf_G4 -> KLMA_70455_misf_G5  (endoplasmic reticulum)

7705. KLMA 70455 ERAD sec Dsk2p Rad23p Uba1p complex
   KLMA 70455 misf G6 -> KLMA 70455 misfolding  (cytoplasm)

7706. KLMA_70455_degradation_misfolding_c
   KLMA 70455 misfolding -> KLMA 70455 subunit  (cytoplasm)

7707. r_KLMA_70455_subunit_degradation
   356 ATP + 356 H2O + KLMA 70455 subunit -> 356 H+ + 356 ADP + 356 phosphate + 28 L-glycine + 21 L-serine + 13 L-glutamate + 6 L-glutamine + 8 L-aspartate + 26 L-alanine + 9 L-asparagine + 6 L-arginine + 19 L-threonine + L-cysteine + 4 L-tryptophan + 7 L-methionine + 30 L-leucine + 20 L-valine + 10 L-isoleucine + 9 L-lysine + 13 L-proline + 8 L-histidine + 30 L-phenylalanine + 7 L-tyrosine  (cytoplasm)

7708. KLMA_70455_cycle_accumulation
   KLMA_70455_misf -> KLMA_70455_misf2  (endoplasmic reticulum)

7709. KLMA_70455 Mature
   KLMA_70455[Golgi] -> KLMA 70455 mature[Golgi]  (Golgi)

7710. KLMA 70456 M9 ERAD2B
   KLMA_70456_M9_misf -> KLMA_70456_M9_misf_G1  (endoplasmic reticulum)

7711. KLMA 70456 M9 GPImisfoldII
   KLMA_70456_M9_misf_G3 -> KLMA_70456_M9_misf_G4  (endoplasmic reticulum)

7712. KLMA_70456_M9_Survaliancecplx formation of misfoled protein_Yos9p_Hrd3p_Hrd1p_Usa1p_Der1p
   KLMA_70456_M9_misf_G4 -> KLMA_70456_M9_misf_G5  (endoplasmic reticulum)

7713. KLMA_70456_degradation_misfolding_c
   KLMA 70456 misfolding -> KLMA 70456 subunit  (cytoplasm)

7714. r_KLMA_70456_subunit_degradation
   924 ATP + 924 H2O + KLMA 70456 subunit -> 924 H+ + 924 ADP + 924 phosphate + 37 L-glycine + 54 L-serine + 34 L-glutamate + 19 L-glutamine + 39 L-aspartate + 41 L-alanine + 36 L-asparagine + 33 L-arginine + 46 L-threonine + 12 L-cysteine + 22 L-tryptophan + 13 L-methionine + 61 L-leucine + 39 L-valine + 56 L-isoleucine + 44 L-lysine + 31 L-proline + 15 L-histidine + 42 L-phenylalanine + 38 L-tyrosine  (cytoplasm)

7715. KLMA 70456 M9 cycle accumulation
   KLMA_70456_M9_misf -> KLMA_70456_M9_misf2  (endoplasmic reticulum)

7716. KLMA 70456 M8 GLNG Golgi N linked glycosylation I sec Och1p complex
   5 GDP-alpha-D-mannose[Golgi] + KLMA 70456 M8[Golgi] -> 5 GDP[Golgi] + KLMA 70456 M8 GNG G1[Golgi]  (Golgi)

7717. KLMA 70456 M8 GLNG Golgi N linked glycosylation II sec MPOLI complex
   5 GDP-alpha-D-mannose[Golgi] + KLMA 70456 M8 GNG G1[Golgi] -> 5 GDP[Golgi] + KLMA 70456 M8 GNG G2[Golgi]  (Golgi)

7718. KLMA 70456 M8 GLNG Golgi N linked glycosylation III sec MPoLII complex
   39 GDP-alpha-D-mannose[Golgi] + KLMA 70456 M8 GNG G2[Golgi] -> 39 GDP[Golgi] + KLMA 70456 M8 GNG G3[Golgi]  (Golgi)

7719. KLMA 70456 M8 GLNG Golgi N linked glycosylation II sec Mnn1p Mnn2p Mnn5p complex
   5 GDP-alpha-D-mannose[Golgi] + KLMA 70456 M8 GNG G3[Golgi] -> 5 GDP[Golgi] + KLMA 70456 M8 GNG G4[Golgi]  (Golgi)

7720. KLMA_70456_M8_GNG_G4 Mature
   KLMA 70456 M8 GNG G4[Golgi] -> KLMA 70456 M8 GNG G4 mature[Golgi]  (Golgi)

7721. KLMA_70459_ERAD2B
   KLMA_70459_misf -> KLMA_70459_misf_G1  (endoplasmic reticulum)

7722. KLMA_70459_ER no real function3
   KLMA_70459_misf_G1 -> KLMA_70459_misf_G2  (endoplasmic reticulum)

7723. KLMA_70459_ER no real function4
   KLMA_70459_misf_G2 -> KLMA_70459_misf_G3  (endoplasmic reticulum)

7724. KLMA 70459 GPImisfoldII
   KLMA_70459_misf_G3 -> KLMA_70459_misf_G4  (endoplasmic reticulum)

7725. KLMA_70459_Survaliancecplx formation of misfoled protein_Yos9p_Hrd3p_Hrd1p_Usa1p_Der1p
   KLMA_70459_misf_G4 -> KLMA_70459_misf_G5  (endoplasmic reticulum)

7726. KLMA 70459 ERAD sec Dsk2p Rad23p Uba1p complex
   KLMA 70459 misf G6 -> KLMA 70459 misfolding  (cytoplasm)

7727. KLMA_70459_degradation_misfolding_c
   KLMA 70459 misfolding -> KLMA 70459 subunit  (cytoplasm)

7728. r_KLMA_70459_subunit_degradation
   594 ATP + 594 H2O + KLMA 70459 subunit -> 594 H+ + 594 ADP + 594 phosphate + 49 L-glycine + 32 L-serine + 10 L-glutamate + 11 L-glutamine + 13 L-aspartate + 44 L-alanine + 14 L-asparagine + 15 L-arginine + 23 L-threonine + 11 L-cysteine + 11 L-tryptophan + 6 L-methionine + 51 L-leucine + 34 L-valine + 51 L-isoleucine + 20 L-lysine + 10 L-proline + 7 L-histidine + 29 L-phenylalanine + 17 L-tyrosine  (cytoplasm)

7729. KLMA_70459_cycle_accumulation
   KLMA_70459_misf -> KLMA_70459_misf2  (endoplasmic reticulum)

7730. KLMA_70459 Mature
   KLMA_70459[Golgi] -> KLMA 70459 mature[Golgi]  (Golgi)

7731. KLMA_70462_ERAD2B
   KLMA_70462_misf -> KLMA_70462_misf_G1  (endoplasmic reticulum)

7732. KLMA_70462_ER no real function3
   KLMA_70462_misf_G1 -> KLMA_70462_misf_G2  (endoplasmic reticulum)

7733. KLMA_70462_ER no real function4
   KLMA_70462_misf_G2 -> KLMA_70462_misf_G3  (endoplasmic reticulum)

7734. KLMA 70462 GPImisfoldII
   KLMA_70462_misf_G3 -> KLMA_70462_misf_G4  (endoplasmic reticulum)

7735. KLMA_70462_Survaliancecplx formation of misfoled protein_Yos9p_Hrd3p_Hrd1p_Usa1p_Der1p
   KLMA_70462_misf_G4 -> KLMA_70462_misf_G5  (endoplasmic reticulum)

7736. KLMA 70462 ERAD sec Dsk2p Rad23p Uba1p complex
   KLMA 70462 misf G6 -> KLMA 70462 misfolding  (cytoplasm)

7737. KLMA_70462_degradation_misfolding_c
   KLMA 70462 misfolding -> KLMA 70462 subunit  (cytoplasm)

7738. r_KLMA_70462_subunit_degradation
   674 ATP + 674 H2O + KLMA 70462 subunit -> 674 H+ + 674 ADP + 674 phosphate + 49 L-glycine + 45 L-serine + 19 L-glutamate + 7 L-glutamine + 13 L-aspartate + 50 L-alanine + 25 L-asparagine + 17 L-arginine + 30 L-threonine + 13 L-cysteine + 15 L-tryptophan + 19 L-methionine + 46 L-leucine + 39 L-valine + 33 L-isoleucine + 15 L-lysine + 16 L-proline + 8 L-histidine + 37 L-phenylalanine + 24 L-tyrosine  (cytoplasm)

7739. KLMA_70462_cycle_accumulation
   KLMA_70462_misf -> KLMA_70462_misf2  (endoplasmic reticulum)

7740. KLMA_70462 Mature
   KLMA_70462[Golgi] -> KLMA 70462 mature[Golgi]  (Golgi)

7741. KLMA 80005 M9 ERAD2B
   KLMA_80005_M9_misf -> KLMA_80005_M9_misf_G1  (endoplasmic reticulum)

7742. KLMA 80005 M9 GPImisfoldII
   KLMA_80005_M9_misf_G3 -> KLMA_80005_M9_misf_G4  (endoplasmic reticulum)

7743. KLMA_80005_M9_Survaliancecplx formation of misfoled protein_Yos9p_Hrd3p_Hrd1p_Usa1p_Der1p
   KLMA_80005_M9_misf_G4 -> KLMA_80005_M9_misf_G5  (endoplasmic reticulum)

7744. KLMA_80005_degradation_misfolding_c
   KLMA 80005 misfolding -> KLMA 80005 subunit  (cytoplasm)

7745. r_KLMA_80005_subunit_degradation
   564 ATP + 564 H2O + KLMA 80005 subunit -> 564 H+ + 564 ADP + 564 phosphate + 29 L-glycine + 33 L-serine + 21 L-glutamate + 11 L-glutamine + 10 L-aspartate + 40 L-alanine + 24 L-asparagine + 19 L-arginine + 20 L-threonine + 8 L-cysteine + 7 L-tryptophan + 15 L-methionine + 34 L-leucine + 42 L-valine + 26 L-isoleucine + 21 L-lysine + 18 L-proline + 7 L-histidine + 33 L-phenylalanine + 17 L-tyrosine  (cytoplasm)

7746. KLMA 80005 M9 cycle accumulation
   KLMA_80005_M9_misf -> KLMA_80005_M9_misf2  (endoplasmic reticulum)

7747. KLMA 80005 M8 GLNG Golgi N linked glycosylation I sec Och1p complex
   GDP-alpha-D-mannose[Golgi] + KLMA 80005 M8[Golgi] -> GDP[Golgi] + KLMA 80005 M8 GNG G1[Golgi]  (Golgi)

7748. KLMA 80005 M8 GLNG Golgi N linked glycosylation II sec MPOLI complex
   GDP-alpha-D-mannose[Golgi] + KLMA 80005 M8 GNG G1[Golgi] -> GDP[Golgi] + KLMA 80005 M8 GNG G2[Golgi]  (Golgi)

7749. KLMA 80005 M8 GLNG Golgi N linked glycosylation III sec MPoLII complex
   7.8 GDP-alpha-D-mannose[Golgi] + KLMA 80005 M8 GNG G2[Golgi] -> 7.8 GDP[Golgi] + KLMA 80005 M8 GNG G3[Golgi]  (Golgi)

7750. KLMA 80005 M8 GLNG Golgi N linked glycosylation II sec Mnn1p Mnn2p Mnn5p complex
   GDP-alpha-D-mannose[Golgi] + KLMA 80005 M8 GNG G3[Golgi] -> GDP[Golgi] + KLMA 80005 M8 GNG G4[Golgi]  (Golgi)

7751. KLMA_80005_M8_GNG_G4 Mature
   KLMA 80005 M8 GNG G4[Golgi] -> KLMA 80005 M8 GNG G4 mature[Golgi]  (Golgi)

7752. KLMA_80006_ERAD2B
   KLMA_80006_misf -> KLMA_80006_misf_G1  (endoplasmic reticulum)

7753. KLMA_80006_ER no real function3
   KLMA_80006_misf_G1 -> KLMA_80006_misf_G2  (endoplasmic reticulum)

7754. KLMA_80006_ER no real function4
   KLMA_80006_misf_G2 -> KLMA_80006_misf_G3  (endoplasmic reticulum)

7755. KLMA 80006 GPImisfoldII
   KLMA_80006_misf_G3 -> KLMA_80006_misf_G4  (endoplasmic reticulum)

7756. KLMA_80006_Survaliancecplx formation of misfoled protein_Yos9p_Hrd3p_Hrd1p_Usa1p_Der1p
   KLMA_80006_misf_G4 -> KLMA_80006_misf_G5  (endoplasmic reticulum)

7757. KLMA 80006 ERAD sec Dsk2p Rad23p Uba1p complex
   KLMA 80006 misf G6 -> KLMA 80006 misfolding  (cytoplasm)

7758. KLMA_80006_degradation_misfolding_c
   KLMA 80006 misfolding -> KLMA 80006 subunit  (cytoplasm)

7759. r_KLMA_80006_subunit_degradation
   742 ATP + 742 H2O + KLMA 80006 subunit -> 742 H+ + 742 ADP + 742 phosphate + 44 L-glycine + 53 L-serine + 19 L-glutamate + 18 L-glutamine + 16 L-aspartate + 53 L-alanine + 25 L-asparagine + 12 L-arginine + 36 L-threonine + 10 L-cysteine + 14 L-tryptophan + 17 L-methionine + 49 L-leucine + 42 L-valine + 59 L-isoleucine + 23 L-lysine + 18 L-proline + 7 L-histidine + 38 L-phenylalanine + 19 L-tyrosine  (cytoplasm)

7760. KLMA_80006_cycle_accumulation
   KLMA_80006_misf -> KLMA_80006_misf2  (endoplasmic reticulum)

7761. KLMA_80006 Mature
   KLMA_80006[Golgi] -> KLMA 80006 mature[Golgi]  (Golgi)

7762. KLMA_80007_ERAD2B
   KLMA_80007_misf -> KLMA_80007_misf_G1  (endoplasmic reticulum)

7763. KLMA_80007_ER no real function3
   KLMA_80007_misf_G1 -> KLMA_80007_misf_G2  (endoplasmic reticulum)

7764. KLMA_80007_ER no real function4
   KLMA_80007_misf_G2 -> KLMA_80007_misf_G3  (endoplasmic reticulum)

7765. KLMA 80007 GPImisfoldII
   KLMA_80007_misf_G3 -> KLMA_80007_misf_G4  (endoplasmic reticulum)

7766. KLMA_80007_Survaliancecplx formation of misfoled protein_Yos9p_Hrd3p_Hrd1p_Usa1p_Der1p
   KLMA_80007_misf_G4 -> KLMA_80007_misf_G5  (endoplasmic reticulum)

7767. KLMA 80007 ERAD sec Dsk2p Rad23p Uba1p complex
   KLMA 80007 misf G6 -> KLMA 80007 misfolding  (cytoplasm)

7768. KLMA_80007_degradation_misfolding_c
   KLMA 80007 misfolding -> KLMA 80007 subunit  (cytoplasm)

7769. r_KLMA_80007_subunit_degradation
   735 ATP + 735 H2O + KLMA 80007 subunit -> 735 H+ + 735 ADP + 735 phosphate + 44 L-glycine + 55 L-serine + 22 L-glutamate + 13 L-glutamine + 15 L-aspartate + 54 L-alanine + 24 L-asparagine + 10 L-arginine + 25 L-threonine + 11 L-cysteine + 13 L-tryptophan + 17 L-methionine + 50 L-leucine + 38 L-valine + 61 L-isoleucine + 27 L-lysine + 21 L-proline + 10 L-histidine + 39 L-phenylalanine + 18 L-tyrosine  (cytoplasm)

7770. KLMA_80007_cycle_accumulation
   KLMA_80007_misf -> KLMA_80007_misf2  (endoplasmic reticulum)

7771. KLMA_80007 Mature
   KLMA_80007[Golgi] -> KLMA 80007 mature[Golgi]  (Golgi)

7772. KLMA 80015 M9 ERAD2B
   KLMA_80015_M9_misf -> KLMA_80015_M9_misf_G1  (endoplasmic reticulum)

7773. KLMA 80015 M9 GPImisfoldII
   KLMA_80015_M9_misf_G3 -> KLMA_80015_M9_misf_G4  (endoplasmic reticulum)

7774. KLMA_80015_M9_Survaliancecplx formation of misfoled protein_Yos9p_Hrd3p_Hrd1p_Usa1p_Der1p
   KLMA_80015_M9_misf_G4 -> KLMA_80015_M9_misf_G5  (endoplasmic reticulum)

7775. KLMA_80015_degradation_misfolding_c
   KLMA 80015 misfolding -> KLMA 80015 subunit  (cytoplasm)

7776. r_KLMA_80015_subunit_degradation
   730 ATP + 730 H2O + KLMA 80015 subunit -> 730 H+ + 730 ADP + 730 phosphate + 44 L-glycine + 53 L-serine + 17 L-glutamate + 17 L-glutamine + 18 L-aspartate + 36 L-alanine + 29 L-asparagine + 22 L-arginine + 26 L-threonine + 9 L-cysteine + 18 L-tryptophan + 23 L-methionine + 50 L-leucine + 45 L-valine + 42 L-isoleucine + 15 L-lysine + 23 L-proline + 11 L-histidine + 36 L-phenylalanine + 29 L-tyrosine  (cytoplasm)

7777. KLMA 80015 M9 cycle accumulation
   KLMA_80015_M9_misf -> KLMA_80015_M9_misf2  (endoplasmic reticulum)

7778. KLMA 80015 M8 GLNG Golgi N linked glycosylation I sec Och1p complex
   3 GDP-alpha-D-mannose[Golgi] + KLMA 80015 M8[Golgi] -> 3 GDP[Golgi] + KLMA 80015 M8 GNG G1[Golgi]  (Golgi)

7779. KLMA 80015 M8 GLNG Golgi N linked glycosylation II sec MPOLI complex
   3 GDP-alpha-D-mannose[Golgi] + KLMA 80015 M8 GNG G1[Golgi] -> 3 GDP[Golgi] + KLMA 80015 M8 GNG G2[Golgi]  (Golgi)

7780. KLMA 80015 M8 GLNG Golgi N linked glycosylation III sec MPoLII complex
   23.4 GDP-alpha-D-mannose[Golgi] + KLMA 80015 M8 GNG G2[Golgi] -> 23.4 GDP[Golgi] + KLMA 80015 M8 GNG G3[Golgi]  (Golgi)

7781. KLMA 80015 M8 GLNG Golgi N linked glycosylation II sec Mnn1p Mnn2p Mnn5p complex
   3 GDP-alpha-D-mannose[Golgi] + KLMA 80015 M8 GNG G3[Golgi] -> 3 GDP[Golgi] + KLMA 80015 M8 GNG G4[Golgi]  (Golgi)

7782. KLMA_80015_M8_GNG_G4 Mature
   KLMA 80015 M8 GNG G4[Golgi] -> KLMA 80015 M8 GNG G4 mature[Golgi]  (Golgi)

7783. KLMA_80021_ERAD2B
   KLMA_80021_misf -> KLMA_80021_misf_G1  (endoplasmic reticulum)

7784. KLMA_80021_ER no real function3
   KLMA_80021_misf_G1 -> KLMA_80021_misf_G2  (endoplasmic reticulum)

7785. KLMA_80021_ER no real function4
   KLMA_80021_misf_G2 -> KLMA_80021_misf_G3  (endoplasmic reticulum)

7786. KLMA 80021 GPImisfoldII
   KLMA_80021_misf_G3 -> KLMA_80021_misf_G4  (endoplasmic reticulum)

7787. KLMA_80021_Survaliancecplx formation of misfoled protein_Yos9p_Hrd3p_Hrd1p_Usa1p_Der1p
   KLMA_80021_misf_G4 -> KLMA_80021_misf_G5  (endoplasmic reticulum)

7788. KLMA 80021 ERAD sec Dsk2p Rad23p Uba1p complex
   KLMA 80021 misf G6 -> KLMA 80021 misfolding  (cytoplasm)

7789. KLMA_80021_degradation_misfolding_c
   KLMA 80021 misfolding -> KLMA 80021 subunit  (cytoplasm)

7790. r_KLMA_80021_subunit_degradation
   1020 ATP + 1020 H2O + KLMA 80021 subunit -> 1020 H+ + 1020 ADP + 1020 phosphate + 72 L-glycine + 69 L-serine + 41 L-glutamate + 27 L-glutamine + 36 L-aspartate + 55 L-alanine + 30 L-asparagine + 51 L-arginine + 49 L-threonine + 6 L-cysteine + 2 L-tryptophan + 20 L-methionine + 74 L-leucine + 60 L-valine + 53 L-isoleucine + 46 L-lysine + 20 L-proline + 17 L-histidine + 39 L-phenylalanine + 19 L-tyrosine  (cytoplasm)

7791. KLMA_80021_cycle_accumulation
   KLMA_80021_misf -> KLMA_80021_misf2  (endoplasmic reticulum)

7792. KLMA_80021 Mature
   KLMA_80021[Golgi] -> KLMA 80021 mature[Golgi]  (Golgi)

7793. KLMA_80028 folding into m
   KLMA 80028 peptide -> KLMA 80028 folding  (mitochondrion)

7794. KLMA_80028 Misfolding
   KLMA 80028 folding -> KLMA 80028 misfolding  (mitochondrion)

7795. KLMA_80028 Misfolding
   KLMA 80028 misfolding -> KLMA 80028 subunit  (mitochondrion)

7796. KLMA 80037 OG M1 M9 ERAD2B
   KLMA_80037_OG_M1_M9_misf -> KLMA_80037_OG_M1_M9_misf_G1  (endoplasmic reticulum)

7797. KLMA 80037 OG M1 M9 GPImisfoldII
   KLMA_80037_OG_M1_M9_misf_G3 -> KLMA_80037_OG_M1_M9_misf_G4  (endoplasmic reticulum)

7798. KLMA 80037 OG M1 M9 sec Cue1p Ubc6p Ubc7p Hrd1p Hrd3p Der1p complex
   KLMA_80037_OG_M1_M9_misf_G4 -> KLMA_80037_OG_M1_M9_misf_G5  (endoplasmic reticulum)

7799. KLMA 80037 OG M1 M9 ERADM2 sec Cue1p Ubc6p Ubc7p Doa10p complex
   KLMA_80037_OG_M1_M9_misf_G4 -> KLMA_80037_OG_M1_M9_misf_G5  (endoplasmic reticulum)

7800. KLMA_80037_degradation_misfolding_c
   KLMA 80037 misfolding -> KLMA 80037 subunit  (cytoplasm)

7801. r_KLMA_80037_subunit_degradation
   718 ATP + 718 H2O + KLMA 80037 subunit -> 718 H+ + 718 ADP + 718 phosphate + 30 L-glycine + 44 L-serine + 14 L-glutamate + 16 L-glutamine + 17 L-aspartate + 32 L-alanine + 26 L-asparagine + 17 L-arginine + 18 L-threonine + 11 L-cysteine + 16 L-tryptophan + 12 L-methionine + 71 L-leucine + 31 L-valine + 48 L-isoleucine + 23 L-lysine + 30 L-proline + 13 L-histidine + 50 L-phenylalanine + 35 L-tyrosine  (cytoplasm)

7802. KLMA 80037 OG M1 M9 cycle accumulation
   KLMA_80037_OG_M1_M9_misf -> KLMA_80037_OG_M1_M9_misf2  (endoplasmic reticulum)

7803. KLMA 80037 OG M1 M8 GLNG Golgi N linked glycosylation I sec Och1p complex
   5 GDP-alpha-D-mannose[Golgi] + KLMA 80037 OG M1 M8[Golgi] -> 5 GDP[Golgi] + KLMA 80037 OG M1 M8 GNG G1[Golgi]  (Golgi)

7804. KLMA 80037 OG M1 M8 GLNG Golgi N linked glycosylation II sec MPOLI complex
   5 GDP-alpha-D-mannose[Golgi] + KLMA 80037 OG M1 M8 GNG G1[Golgi] -> 5 GDP[Golgi] + KLMA 80037 OG M1 M8 GNG G2[Golgi]  (Golgi)

7805. KLMA 80037 OG M1 M8 GLNG Golgi N linked glycosylation III sec MPoLII complex
   39 GDP-alpha-D-mannose[Golgi] + KLMA 80037 OG M1 M8 GNG G2[Golgi] -> 39 GDP[Golgi] + KLMA 80037 OG M1 M8 GNG G3[Golgi]  (Golgi)

7806. KLMA 80037 OG M1 M8 GLNG Golgi N linked glycosylation II sec Mnn1p Mnn2p Mnn5p complex
   5 GDP-alpha-D-mannose[Golgi] + KLMA 80037 OG M1 M8 GNG G3[Golgi] -> 5 GDP[Golgi] + KLMA 80037 OG M1 M8 GNG G4[Golgi]  (Golgi)

7807. KLMA 80037 OG M1 M8 GNG G4 GLOG Golgi O linked manosylation I sec Kre2p ktr1p ktr3p complex
   6 GDP-alpha-D-mannose[Golgi] + KLMA 80037 OG M1 M8 GNG G4[Golgi] -> 6 GDP[Golgi] + KLMA 80037 OG M1 M8 GNG G4 GOG G1[Golgi]  (Golgi)

7808. KLMA 80037 OG M1 M8 GNG G4 GLOG Golgi O linked manosylation II sec Mnn1p complex
   4 GDP-alpha-D-mannose[Golgi] + KLMA 80037 OG M1 M8 GNG G4 GOG G1[Golgi] -> 4 GDP[Golgi] + KLMA 80037 OG M1 M8 GNG G4 GOG G2[Golgi]  (Golgi)